# Aminoacyl-tRNA biosynthesis - Cyanobacterium sp. DS4
KEGG pathway cyd00970
Organism: Cyanobacterium sp. DS4 (Prokaryotes > Bacteria > Cyanobacteriota > Cyanobacterium)
Derived from the reference map by orthology, which does not show that the pathway is active here.
Only part of this genome's gene assignments is listed here.
Class: Genetic Information Processing > Translation

Reactions:
L-Tyrosine => L-Tyrosyl-tRNA(Tyr). ATP + L-Tyrosine + tRNA(Tyr) <=> AMP + Diphosphate + L-Tyrosyl-tRNA(Tyr) (R02918, EC 6.1.1.1). Catalysed by tyrosyl-tRNA synthetase: tyrS (Dongsha4_14220).
L-Alanine => L-Alanyl-tRNA. ATP + L-Alanine + tRNA(Ala) <=> AMP + Diphosphate + L-Alanyl-tRNA (R03038, EC 6.1.1.7). Catalysed by alanyl-tRNA synthetase: alaS (Dongsha4_00730).
L-Arginine => L-Arginyl-tRNA(Arg). ATP + L-Arginine + tRNA(Arg) <=> AMP + Diphosphate + L-Arginyl-tRNA(Arg) (R03646, EC 6.1.1.19). Catalysed by arginyl-tRNA synthetase: argS (Dongsha4_09975).
L-Asparagine => L-Asparaginyl-tRNA(Asn). ATP + L-Asparagine + tRNA(Asn) <=> AMP + Diphosphate + L-Asparaginyl-tRNA(Asn) (R03648, EC 6.1.1.22). Catalysed by asparaginyl-tRNA synthetase: asnS (Dongsha4_08255).
L-Asparaginyl-tRNA(Asn) => L-Aspartyl-tRNA(Asn). L-Asparaginyl-tRNA(Asn) + L-Glutamate + Orthophosphate + ADP <=> L-Aspartyl-tRNA(Asn) + L-Glutamine + ATP + H2O (R04212, EC 6.3.5.6). Catalysed by aspartyl-tRNA(Asn)/glutamyl-tRNA(Gln) amidotransferase subunit A: gatA (Dongsha4_03990); aspartyl-tRNA(Asn)/glutamyl-tRNA(Gln) amidotransferase subunit B: gatB (Dongsha4_01430); aspartyl-tRNA(Asn)/glutamyl-tRNA(Gln) amidotransferase subunit C: gatC (Dongsha4_14170).
L-Cysteine => L-Cysteinyl-tRNA(Cys). ATP + L-Cysteine + tRNA(Cys) <=> AMP + Diphosphate + L-Cysteinyl-tRNA(Cys) (R03650, EC 6.1.1.16). Catalysed by cysteinyl-tRNA synthetase: cysS (Dongsha4_07655).
Glutaminyl-tRNA => L-Glutamyl-tRNA(Gln). Glutaminyl-tRNA + L-Glutamate + Orthophosphate + ADP <=> L-Glutamyl-tRNA(Gln) + L-Glutamine + ATP + H2O (R03905, EC 6.3.5.7). Catalysed by aspartyl-tRNA(Asn)/glutamyl-tRNA(Gln) amidotransferase subunit A: gatA; aspartyl-tRNA(Asn)/glutamyl-tRNA(Gln) amidotransferase subunit B: gatB; aspartyl-tRNA(Asn)/glutamyl-tRNA(Gln) amidotransferase subunit C: gatC.
Glycine => Glycyl-tRNA(Gly). ATP + Glycine + tRNA(Gly) <=> AMP + Diphosphate + Glycyl-tRNA(Gly) (R03654, EC 6.1.1.14). Catalysed by glycyl-tRNA synthetase alpha chain: glyQ (Dongsha4_01140); glycyl-tRNA synthetase beta chain: glyS (Dongsha4_08915).
L-Histidine => L-Histidyl-tRNA(His). ATP + L-Histidine + tRNA(His) <=> AMP + Diphosphate + L-Histidyl-tRNA(His) (R03655, EC 6.1.1.21). Catalysed by histidyl-tRNA synthetase: hisS (Dongsha4_09060).
L-Isoleucine => L-Isoleucyl-tRNA(Ile). ATP + L-Isoleucine + tRNA(Ile) <=> AMP + Diphosphate + L-Isoleucyl-tRNA(Ile) (R03656, EC 6.1.1.5). Catalysed by isoleucyl-tRNA synthetase: ileS (Dongsha4_05890).
L-Leucine => L-Leucyl-tRNA. ATP + L-Leucine + tRNA(Leu) <=> AMP + Diphosphate + L-Leucyl-tRNA (R03657, EC 6.1.1.4). Catalysed by leucyl-tRNA synthetase: leuS (Dongsha4_10280).
L-Lysine => L-Lysyl-tRNA. ATP + L-Lysine + tRNA(Lys) <=> AMP + Diphosphate + L-Lysyl-tRNA (R03658, EC 6.1.1.6). Catalysed by lysyl-tRNA synthetase, class I: lysS (Dongsha4_02330).
L-Methionine => L-Methionyl-tRNA. ATP + L-Methionine + tRNA(Met) <=> AMP + Diphosphate + L-Methionyl-tRNA (R03659, EC 6.1.1.10). Catalysed by methionyl-tRNA synthetase: metG (Dongsha4_03350).
L-Methionyl-tRNA + 10-Formyltetrahydrofolate <=> Tetrahydrofolate + N-Formylmethionyl-tRNA (R03940, EC 2.1.2.9). Catalysed by methionyl-tRNA formyltransferase: fmt (Dongsha4_14270).
L-Phenylalanine => L-Phenylalanyl-tRNA(Phe). ATP + L-Phenylalanine + tRNA(Phe) <=> AMP + Diphosphate + L-Phenylalanyl-tRNA(Phe) (R03660, EC 6.1.1.20). Catalysed by phenylalanyl-tRNA synthetase alpha chain: pheS (Dongsha4_04990); phenylalanyl-tRNA synthetase beta chain: pheT (Dongsha4_03250).
L-Proline => L-Prolyl-tRNA(Pro). ATP + L-Proline + tRNA(Pro) <=> AMP + Diphosphate + L-Prolyl-tRNA(Pro) (R03661, EC 6.1.1.15). Catalysed by prolyl-tRNA synthetase: proS (Dongsha4_16020).
L-Serine => L-Seryl-tRNA(Ser). ATP + L-Serine + tRNA(Ser) <=> AMP + Diphosphate + L-Seryl-tRNA(Ser) (R03662, EC 6.1.1.11). Catalysed by seryl-tRNA synthetase: serS (Dongsha4_04590).
L-Threonine => L-Threonyl-tRNA(Thr). ATP + L-Threonine + tRNA(Thr) <=> AMP + Diphosphate + L-Threonyl-tRNA(Thr) (R03663, EC 6.1.1.3). Catalysed by threonyl-tRNA synthetase: thrS (Dongsha4_01420).
L-Tryptophan => L-Tryptophanyl-tRNA(Trp). ATP + L-Tryptophan + tRNA(Trp) <=> AMP + Diphosphate + L-Tryptophanyl-tRNA(Trp) (R03664, EC 6.1.1.2). Catalysed by tryptophanyl-tRNA synthetase: trpS (Dongsha4_08250).
L-Aspartate => L-Aspartyl-tRNA(Asp). tRNA(Asp) + L-Aspartate + ATP <=> L-Aspartyl-tRNA(Asp) + Diphosphate + AMP (R05577, EC 6.1.1.12). Catalysed by aspartyl-tRNA synthetase: aspS (Dongsha4_12765).
L-Glutamate => L-Glutamyl-tRNA(Glu). tRNA(Glu) + L-Glutamate + ATP <=> L-Glutamyl-tRNA(Glu) + Diphosphate + AMP (R05578, EC 6.1.1.17). Catalysed by glutamyl-tRNA synthetase: gltX (Dongsha4_12460).
L-Serine => L-Seryl-tRNA(Sec). ATP + L-Serine + tRNA(Sec) <=> AMP + Diphosphate + L-Seryl-tRNA(Sec) (R08218, EC 6.1.1.11). Catalysed by seryl-tRNA synthetase: serS.
